One subsystem of AGORA2 Bacillus cereus BAG1X1 1, a genome-scale metabolic model of Bacillus cereus BAG1X1 1, version 2.01: 14 reactions and 26 genes.

- 2-Oxoglutarate + proton + Nicotinamide adenine dinucleotide - reduced <-> 2-hydroxyglutarate + Nicotinamide adenine dinucleotide in the cytosol. 2-hydroxyglutarate dehydrogenase (EC 1.1.99.2), encoded by WP_016082326.1.
- Acetoacetyl-CoA + Acetate <-> Acetoacetate + Acetyl-CoA in the cytosol. Acetyl-CoA:acetoacetyl-CoA transferase, reversible (EC 2.8.3.8), encoded by ICC_RS16225 and ICC_RS16220. MetaNetX MNXR340.
- (R)-3-hydroxybutyrate + Nicotinamide adenine dinucleotide <-> Acetoacetate + proton + Nicotinamide adenine dinucleotide - reduced in the cytosol. (R)-3-Hydroxybutanoate:NAD+ oxidoreductase (EC 1.1.1.30), encoded by ICC_RS07515 or WP_016080416.1. MetaNetX MNXR943.
- (R)-Acetoin + Coenzyme A + Nicotinamide adenine dinucleotide <-> Acetaldehyde + Acetyl-CoA + proton + Nicotinamide adenine dinucleotide - reduced in the cytosol. acetoin dehydrogenase complex (EC 2.3.1.190), encoded by ICC_RS13715 and ICC_RS13720 and ICC_RS13705 and ICC_RS13710. MetaNetX MNXR9077.
- Acetate + Butanoyl-CoA <-> Acetyl-CoA + Butyrate in the cytosol. Acetyl-CoA:butyrate-CoA transferase, reversible (EC 2.8.3.8), encoded by ICC_RS16225 and ICC_RS16220. MetaNetX MNXR980.
- ATP + Butyrate <-> ADP + Butanoyl phosphate in the cytosol. Butyrate kinase, reversible (EC 2.7.2.7), encoded by WP_000115781.1 or ICC_RS06830. MetaNetX MNXR6040.
- (S)-2-Acetolactate + proton -> (R)-Acetoin + Carbon dioxide in the cytosol. acetolactate decarboxylase (EC 4.1.1.5), encoded by WP_016082704.1 or ICC_RS22945. MetaNetX MNXR79588.
- R R 2 3 Butanediol + Nicotinamide adenine dinucleotide <-> (R)-Acetoin + proton + Nicotinamide adenine dinucleotide - reduced in the cytosol. R R butanediol dehydrogenase (EC 1.1.1.4), encoded by ICC_RS27740 or WP_000645827.1. MetaNetX MNXR79587.
- Hydroxymethylglutaryl-CoA -> Acetoacetate + Acetyl-CoA in the cytosol. Hydroxymethylglutaryl-CoA lyase (EC 4.1.3.4), encoded by WP_016081565.1 or ICC_RS15115. MetaNetX MNXR2984.
- Acetoacetyl-CoA + proton + Nicotinamide adenine dinucleotide phosphate - reduced -> (S)-3-hydroxybutanoyl-CoA(4-) + Nicotinamide adenine dinucleotide phosphate in the cytosol. acetoacetyl-CoA reductase reversible, encoded by (ICC_RS01150 or WP_016079637.1) or (ICC_RS01150 or WP_016079637.1).
- (S,S)-2,3-Butanediol + Nicotinamide adenine dinucleotide <-> (S)-Acetoin + proton + Nicotinamide adenine dinucleotide - reduced in the cytosol. (S,S)-Butane-2,3-diol:NAD+ oxidoreductase (EC 1.1.1.76), encoded by ICC_RS27740. MetaNetX MNXR7182.
- Water + Nicotinamide adenine dinucleotide phosphate + Succinic semialdehyde <-> 2 proton + Nicotinamide adenine dinucleotide phosphate - reduced + Succinate in the cytosol. succinate-semialdehyde dehydrogenase (NADP), reversible (EC 1.2.1.16), encoded by WP_016081755.1. MetaNetX MNXR4910.
- crotonoyl-CoA(4-) + proton + Nicotinamide adenine dinucleotide - reduced <-> Butanoyl-CoA + Nicotinamide adenine dinucleotide in the cytosol. acyl-CoA dehydrogenase (butanoyl-CoA) (EC 1.3.8.1), encoded by ICC_RS02735 or ICC_RS16025 or ICC_RS01160 or ICC_RS01155 or ICC_RS12215. MetaNetX MNXR410.
- Butanoyl-CoA + Flavin adenine dinucleotide oxidized -> crotonoyl-CoA(4-) + Flavin adenine dinucleotide reduced in the cytosol. acyl-CoA dehydrogenase (butanoyl-CoA), encoded by ICC_RS15130.

Genes: WP_016082326.1, ICC_RS16225, ICC_RS16220, WP_016082704.1, ICC_RS22945, ICC_RS02735, ICC_RS16025, ICC_RS01160, ICC_RS01155, ICC_RS12215, ICC_RS15130, ICC_RS13715, ICC_RS13720, ICC_RS13705, ICC_RS13710, ICC_RS07515, WP_016080416.1, ICC_RS27740, WP_000645827.1, WP_000115781.1, ICC_RS06830, WP_016081565.1, ICC_RS15115, ICC_RS01150, WP_016079637.1, WP_016081755.1

Subsystem: Butanoate metabolism